Pyruvate metabolism in Bacillus thuringiensis serovar thuringiensis str T01001
Subsystem of AGORA2 Bacillus thuringiensis serovar thuringiensis str T01001, a genome-scale metabolic model of Bacillus thuringiensis serovar thuringiensis str T01001, version 2.01. It holds 22 reactions and 29 genes.

reaction | equation | compartment | EC | gene rule | PMID
AACGLYDH: aldehyde dehydrogenase (aminoacetaldehyde, nad[c]) | Aminoacetaldehyde + H2O + NAD+ <-> Glycine + 2 H+ + NADH | cytosol | 1.2.1.3 | g.2101.peg.2427 or g.2101.peg.4831 | -
AKGS: 2-Oxogluterate synthase | CO2 + NADH + Succinyl-CoA -> 2-Oxoglutarate + CoA + NAD+ | cytosol | 1.2.4.2, 1.8.1.4, 2.3.1.61 | 527025.3.peg.1583 or 527025.3.peg.2906 or 527025.3.peg.2907 | -
ALCD19: alcohol dehydrogenase (glycerol) | D-Glyceraldehyde + H+ + NADH <-> Glycerol + NAD+ | cytosol | 1.1.1.1 | g.2101.peg.3235 or g.2101.peg.5153 or g.2101.peg.3492 | -
ALCD4: alcohol dehydrogenase (butanol) | butanol + NAD+ <-> Butanal + H+ + NADH | cytosol | 1.1.1.- | unknown gene and g.2101.peg.4138 | -
D_LACD: D-Lactate dehydrogenase irreversible | 2 Ferricytochrome c + D-lactate -> 2 Ferrocytochrome C + 2 H+ + Pyruvate | cytosol | 1.1.2.4, 1.1.2.5 | g.2101.peg.439 | -
LDH_D: D-Lactate Dehydrogenase | D-lactate + NAD+ <-> H+ + NADH + Pyruvate | cytosol | 1.1.1.28 | g.2101.peg.439 or g.2101.peg.439 | -
PFL: pyruvate formate lyase | CoA + Pyruvate -> Acetyl-CoA + Formate | cytosol | 2.3.1.54 | g.2101.peg.571 or g.2101.peg.470 | -
ACALD: acetaldehyde dehydrogenase (acetylating) | Acetaldehyde + CoA + NAD+ <-> Acetyl-CoA + H+ + NADH | cytosol | 1.2.1.10 | g.2101.peg.5153 | -
ACCOACL: Acetyl-CoA:carbon-dioxide ligase (ADP-forming) | Acetyl-CoA + Carboxybiotin-carboxyl-carrier protein -> Holocarboxylase (biotin covalent bound to Lys residue of apoC) + Malonyl-CoA | cytosol | 6.4.1.2 | g.2101.peg.5646 and (g.2101.peg.5476 or g.2101.peg.4904) | -
PTAr: phosphotransacetylase | Acetyl-CoA + phosphate <-> Acetyl phosphate + CoA | cytosol | 2.3.1.8 | g.2101.peg.6405 | -
ACKr: acetate kinase | Acetate + ATP <-> Acetyl phosphate + ADP | cytosol | 2.7.2.1 | g.2101.peg.5171 | -
POX: pyruvate oxidase | H2O + Pyruvate + Ubiquinone-8 -> Acetate + CO2 + Ubiquinol-8 | cytosol | 1.2.2.2 | g.2101.peg.3049 | -
PPIACPT: Pyrophosphate:acetate phosphotransferase | Acetate + Diphosphate -> Acetyl phosphate + phosphate | cytosol | - | g.2101.peg.6044 | -
PYRDC: pyruvate decarboxylase | H+ + Pyruvate -> Acetaldehyde + CO2 | cytosol | 4.1.1.1 | g.2101.peg.15 or g.2101.peg.15 | -
LACL: S lactate acetaldehyde lyase formate forming | L-lactate -> Acetaldehyde + Formate | cytosol | - | g.2101.peg.2607 | -
LDH_D2: D-lactate dehydrogenase | D-lactate + Ubiquinone-8 -> Pyruvate + Ubiquinol-8 | cytosol | 1.1.2.4 | g.2101.peg.439 | -
L_LACD: L-Lactate dehydrogenase, irreversible | 2 Ferricytochrome c + L-lactate -> 2 Ferrocytochrome C + 2 H+ + Pyruvate | cytosol | - | g.2101.peg.2173 or g.2101.peg.6439 or g.2101.peg.2544 | -
L_LACD2: L-Lactate dehydrogenase (ubiquinone) | L-lactate + Ubiquinone-8 -> Pyruvate + Ubiquinol-8 | cytosol | 1.1.2.3 | g.2101.peg.2173 or g.2101.peg.6439 or g.2101.peg.2544 | -
L_LACD3: L-Lactate dehydrogenase (menaquinone) | L-lactate + Menaquinone 8 -> Menaquinol 8 + Pyruvate | cytosol | 1.1.2.3 | g.2101.peg.2173 or g.2101.peg.2544 or g.2101.peg.6439 | -
ME2: Malic Enzyme (NADP) | L-malate + NADP+ -> CO2 + NADPH + Pyruvate | cytosol | 1.1.1.40 | g.2101.peg.293 or g.2101.peg.5893 | -
MGSA: Methylglyoxal Synthase | Dihydroxyacetone phosphate -> methylglyoxal + phosphate | cytosol | 4.2.3.3 | g.2101.peg.2435 | -
LGTHL: Lactoylglutathione Lyase | Reduced glutathione + methylglyoxal -> (R)-S-lactoylglutathionate(1-) | cytosol | 4.4.1.5 | g.2101.peg.4451 or g.2101.peg.1536 | -

Genes: g.2101.peg.2427, g.2101.peg.4831, g.2101.peg.5153, g.2101.peg.5646, g.2101.peg.5476, g.2101.peg.4904, g.2101.peg.5171, 527025.3.peg.1583, 527025.3.peg.2906, 527025.3.peg.2907, g.2101.peg.3235, g.2101.peg.3492, g.2101.peg.4138, g.2101.peg.439, g.2101.peg.2607, g.2101.peg.4451, g.2101.peg.1536, g.2101.peg.2173, g.2101.peg.6439, g.2101.peg.2544, g.2101.peg.293, g.2101.peg.5893, g.2101.peg.2435, g.2101.peg.571, g.2101.peg.470, g.2101.peg.3049, g.2101.peg.6044, g.2101.peg.6405, g.2101.peg.15